Polyketide sugar unit biosynthesis in Salmonella enterica subsp. enterica serovar Paratyphi B
Subsystem of Path2Models BMID000000140408, a genome-scale metabolic model of Salmonella enterica subsp. enterica serovar Paratyphi B. It holds 4 reactions and 7 genes.
The model assigns no subsystems; reactions are grouped by the KEGG pathway of their KEGG reaction, so a group may be only a fragment of its pathway. Arrows are two-way because the pipeline did not curate directions.

reaction | equation | compartment | EC | gene rule | PMID
R02328: dTTP:alpha-D-glucose-1-phosphate thymidylyltransferase | dTTP(3-) + D-glucopyranose 1-phosphate <-> diphosphate + thymidine 5'-[3-(alpha-D-glucopyranosyl) diphosphate] | intracellular | 2.7.7.24 | spq:SPAB_00935 or spq:SPAB_04868 | 9847135
R06513: dTDPglucose 4,6-hydro-lyase | thymidine 5'-[3-(alpha-D-glucopyranosyl) diphosphate] + 2 protium(1+) <-> 4,6-Dideoxy-4-oxo-dTDP-D-glucose + H2O | intracellular | 4.2.1.46 | spq:SPAB_00933 or spq:SPAB_04867 | 9847135
R06514: dTDP-4-dehydro-6-deoxy-D-glucose 3,5-epimerase | 4,6-Dideoxy-4-oxo-dTDP-D-glucose <-> thymidine 5'-[3-(6-deoxy-L-lyxo-hexopyranosyl-4-ulose) diphosphate] + 2 protium(1+) | intracellular | 5.1.3.13 | spq:SPAB_00936 | 9847135
R02777: dTDP-6-deoxy-L-mannose:NADP+ 4-oxidoreductase | thymidine 5'-[3-(6-deoxy-L-lyxo-hexopyranosyl-4-ulose) diphosphate] + 2'-O-phosphonatoadenosine 5'-{3-[1-(3-carbamoyl-1,4-dihydropyridin-1-yl)-1,4-anhydro-D-ribitol-5-yl] diphosphate} + H(+) <-> thymidine 5'-[3-(6-deoxy-beta-L-mannopyranosyl) diphosphate] + 2'-O-phosphonatoadenosine 5'-{3-[1-(3-carbamoylpyridinio)-1,4-anhydro-D-ribitol-5-yl] diphosphate} | intracellular | 1.1.1.133 | spq:SPAB_00934 or GCXI-1111 | 9847135

Genes: spq:SPAB_00934, GCXI-1111, spq:SPAB_00936, spq:SPAB_00933, spq:SPAB_04867, spq:SPAB_00935, spq:SPAB_04868